AGORA2 Streptococcus mutans KK23: Reactions with no subsystem
Organism: Streptococcus mutans KK23
8 reactions and 11 genes.

- ADP [cytosol] + 4 proton [extracellular space] + hydrogenphosphate [cytosol] -> ATP [cytosol] + Water [cytosol] + 3 proton [cytosol]. ATP synthase (four protons for one ATP) (EC 3.6.3.14), encoded by D818_RS06605 and unknown gene and (D818_RS06590 or I6L88_RS02085) and D818_RS06610 and unknown genes and D818_RS06595 and unknown gene and D818_RS06600. MetaNetX MNXR81785.
- 2 Fe2+ + proton + Nicotinamide adenine dinucleotide <-> 2 Fe3+ + Nicotinamide adenine dinucleotide - reduced in the cytosol. Fe2 NAD oxidoreductase, encoded by D818_RS02780. MetaNetX MNXR7459.
- 0.0079397 10-Formyltetrahydrofolate + 0.0079397 2-Demethylmenaquinone 8 + 0.0079397 5-Methyltetrahydrofolate + 0.0079397 acyl carrier protein + 0.0018061 Peptidoglycan polymer (n subunits) + 0.0079397 Adenosylcobalamin + 0.0018061 Anteisoheptadecanoyllipoteichoic acid (n=24), linked, unsubstituted + 0.0018061 Anteisoheptadecanoyllipoteichoic acid (n=24), linked, N-acetyl-D-glucosamine + 0.0018061 Anteisoheptadecanoyllipoteichoic acid (n=24), linked, D-alanine substituted + 0.0018061 Anteisoheptadecanoyllipoteichoic acid (n=24), linked, glucose substituted + 0.26756 L-alanine + 0.0079397 S-Adenosyl-L-methionine + 0.1934 L-arginine + 0.14833 L-asparagine + 0.14833 L-aspartate + 41.2914 ATP + 0.0079397 calcium(2+) + 0.0079397 Chloride + 0.0085871 cardiolipin (tetraoctadecanoyl, n-C18:0) + 0.0085871 cardiolipin (14-methyl-hexadecanoyl, anteiso-C17) + 0.0085871 cardiolipin (15-methyl-hexadecanoyl, iso-C17) + 0.0079397 Coenzyme A + 0.0079397 Co2+ + 0.026124 CTP + 0.0079397 Cu2+ + 0.056954 L-cysteine + 0.017013 dATP + 0.0098639 dCTP + 0.0098639 dGTP + DNA replication + 0.017013 dTTP + 0.0079397 Flavin adenine dinucleotide oxidized + 0.0079397 Fe2+ + 0.0079397 Fe3+ + 0.261 L-glutamine + 0.261 L-glutamate + 0.40933 Glycine + 0.0018061 glycerol teichoic acid (n=45), linked, unsubstituted + 0.0018061 glycerol teichoic acid (n=45), linked, D-ala substituted + 0.0018061 glycerol teichoic acid (n=45), linked, glucose substituted + 0.0079397 Reduced glutathione + 0.042403 GTP + 41.257 proton + 0.081948 L-histidine + 0.0018061 Isoheptadecanoyllipoteichoic acid (n=24), linked, unsubstituted + 0.0018061 Isoheptadecanoyllipoteichoic acid (n=24), linked, N-acetyl-D-glucosamine + 0.0018061 Isoheptadecanoyllipoteichoic acid (n=24), linked, D-alanine substituted + 0.0018061 Isoheptadecanoyllipoteichoic acid (n=24), linked, glucose substituted + 0.27043 L-isoleucine + 0.0079397 potassium + 0.34746 L-leucine + 0.3237 L-lysine + 0.1135 L-methionine + 0.0079397 magnesium + 0.0079397 Mn2+ + 0.0079397 Menaquinone 8 + 0.0079397 Nicotinamide adenine dinucleotide + 0.0079397 Nicotinamide adenine dinucleotide phosphate + 0.0085871 phosphatidylethanolamine (dioctadecanoyl, n-C18:0) + 0.0085871 Phosphatidylethanolamine (14-methyl-hexadecanoyl, anteiso-C17) + 0.0085871 Phosphatidylethanolamine (15-methyl-hexadecanoyl, iso-C17) + 0.0085871 Phosphatidylglycerol (dioctadecanoyl, n-C18:0) + 0.0085871 Phosphatidylglycerol (14-methyl-hexadecanoyl, anteiso-C17) + 0.0085871 Phosphatidylglycerol (15-methyl-hexadecanoyl, iso-C17) + 0.17619 L-phenylalanine + 0.0079397 Protoheme + 0.16103 L-proline + Protein biosynthesis + 0.0079397 Putrescine + 0.0079397 Pyridoxal 5-phosphate + 0.0079397 Ubiquinone-8 + 0.0079397 Riboflavin + RNA transcription + 0.21675 L-serine + 0.0079397 Siroheme + 0.0079397 sulfate + 0.0079397 Spermidine + 0.0018061 Stearoyllipoteichoic acid (n=24), linked, unsubstituted + 0.0018061 Stearoyllipoteichoic acid (n=24), linked, N-acetyl-D-glucosamine + 0.0018061 Stearoyllipoteichoic acid (n=24), linked, D-alanine substituted + 0.0018061 Stearoyllipoteichoic acid (n=24), linked, glucose substituted + 0.0018061 minor teichoic acid (acetylgalactosamine glucose phosphate, n=30) + 0.0079397 5,6,7,8-Tetrahydrofolate + 0.0079397 Thiamine diphosphate + 0.18684 L-threonine + 0.054496 L-tryptophan + 0.11104 L-tyrosine + 0.0018061 Undecaprenyl diphosphate + 0.028225 UTP + 0.30772 L-valine + 0.0079397 Zinc -> 0.0072242 Peptidoglycan polymer (n-1 subunits) + 41.257 ADP + 0.0079397 apoprotein + Produced biomass + 0.0079397 Cobinamide + 0.0079397 5,6-Dimethylbenzimidazole + 45.354 Water + 41.2491 hydrogenphosphate + 0.1849 Diphosphate in the cytosol. bio1, no gene assigned.
- proton + Nicotinamide adenine dinucleotide - reduced + Riboflavin -> Nicotinamide adenine dinucleotide + Reduced riboflavin in the cytosol. flavin reductase (NAD) (EC 1.5.1.36, 1.5.1.41), encoded by D818_RS02925. MetaNetX MNXR82867.
- Reduced ferredoxin + Nicotinamide adenine dinucleotide phosphate <-> Oxidized ferredoxin + proton + Nicotinamide adenine dinucleotide phosphate - reduced in the cytosol. ferredoxin oxidoreductase (EC 1.18.1.2), encoded by WP_002267229.1. MetaNetX MNXR2293.
- proton + Menaquinone 8 + Nicotinamide adenine dinucleotide - reduced -> Menaquinol 8 + Nicotinamide adenine dinucleotide in the cytosol. NADH dehydrogenase (menaquinone-8 & 0 protons) (EC 1.6.5.3), encoded by I6L88_RS06350 or WP_042669257.1. MetaNetX MNXR83428.
- proton + Nicotinamide adenine dinucleotide - reduced + Ubiquinone-8 -> Nicotinamide adenine dinucleotide + Ubiquinol-8 in the cytosol. NADH dehydrogenase (ubiquinone-8 ) (EC 1.6.5.3), encoded by I6L88_RS06350 or WP_042669257.1. MetaNetX MNXR83430.
- 2-Demethylmenaquinone 8 + proton + Nicotinamide adenine dinucleotide - reduced -> 2-Demethylmenaquinol 8 + Nicotinamide adenine dinucleotide in the cytosol. NADH dehydrogenase (demethylmenaquinone-8 & 0 protons) (EC 1.6.5.3), encoded by WP_042669257.1 or I6L88_RS06350. MetaNetX MNXR26765.

Genes: D818_RS06605, D818_RS06590, I6L88_RS02085, D818_RS06610, D818_RS06595, D818_RS06600, D818_RS02780, D818_RS02925, WP_002267229.1, I6L88_RS06350, WP_042669257.1